reductive TCA cycle II in an organism or community that the file does not name
Subsystem of LPlantarum (Anna-cell/mimeco), a genome-scale metabolic model of an organism or community that the file does not name. It holds 3 reactions and 7 genes.

1. (3S)-citryl-CoA oxaloacetate-lyase (acetyl-CoA-forming), EC 4.1.3.34
   (3S)-Citryl-CoA ⇌ H+ + Acetyl-CoA + Oxaloacetate  (cytosol)
   Genes: WP_003641305.1 and WP_003644111.1

2. (S)-malate hydro-lyase (fumarate-forming), EC 4.2.1.2
   L-Malate ⇌ H2O + Fumarate  (cytosol)
   Genes: WP_003641313.1 or WP_022638701.1

3. rxn11735, EC 6.4.1.7
   ATP + 2-Oxoglutarate + H2CO3 → Phosphate + H+ + ADP + Oxalosuccinate  (cytosol)
   Genes: WP_003640416.1 or WP_013355226.1 or WP_022637949.1

Genes: WP_003641305.1, WP_003644111.1, WP_003641313.1, WP_022638701.1, WP_003640416.1, WP_013355226.1, WP_022637949.1